Lactobacillus brevis strain BM-LB13908 (Tjmoutinho/Lactobacillus): Reactions with no subsystem (part 2 of 2)
Organism: Levilactobacillus brevis
285 reactions and 210 genes.

reaction | equation | compartment | EC | gene rule | PMID
rxn13783_c: DNA replication | -> DNA replication | cytosol | - | (1580__SBML_DOTASBML_DOT__peg_._1810 or 1580__SBML_DOTASBML_DOT__peg_._1812) and 1580__SBML_DOTASBML_DOT__peg_._1547 and 1580__SBML_DOTASBML_DOT__peg_._1626 and 1580__SBML_DOTASBML_DOT__peg_._1632 and 1580__SBML_DOTASBML_DOT__peg_._1952 and 1580__SBML_DOTASBML_DOT__peg_._1960 and 1580__SBML_DOTASBML_DOT__peg_._1961 and 1580__SBML_DOTASBML_DOT__peg_._1971 and 1580__SBML_DOTASBML_DOT__peg_._203 and 1580__SBML_DOTASBML_DOT__peg_._2193 and 1580__SBML_DOTASBML_DOT__peg_._2200 and 1580__SBML_DOTASBML_DOT__peg_._2201 and 1580__SBML_DOTASBML_DOT__peg_._2303 and 1580__SBML_DOTASBML_DOT__peg_._2304 and 1580__SBML_DOTASBML_DOT__peg_._2307 and 1580__SBML_DOTASBML_DOT__peg_._2308 and 1580__SBML_DOTASBML_DOT__peg_._2427 and 1580__SBML_DOTASBML_DOT__peg_._541 | -
rxn03046_c: ATP:guanidinoethyyl-methyl-phosphate phosphotransferase | ATP + Guanidinoethyl methyl phosphate <-> ADP + H+ + N'-Phosphoguanidinoethyl methyl phosphate | cytosol | 2.7.3.7 | 1580__SBML_DOTASBML_DOT__peg_._347 | -
rxn00771_c: ATP:D-ribose-5-phosphate 1-phosphotransferase | ATP + H+ + ribose-5-phosphate <-> ADP + Ribose 1,5-bisphosphate | cytosol | 2.7.1.18 | 1580__SBML_DOTASBML_DOT__peg_._2215 | -
rxn10304_c: isopentadecanoyl-lipoteichoic acid synthesis (n=24), linked, glucose substituted | 24 UDP-glucose + Isopentadecanoyllipoteichoic acid (n=24), linked, unsubstituted <-> 24 UDP + Isopentadecanoyllipoteichoic acid (n=24), linked, glucose substituted | cytosol | 2.4.1.52 | 1580__SBML_DOTASBML_DOT__peg_._2821 | -
rxn10225_c: isohexadecanoyl-phosphatidate cytidylyltransferase | CTP + 1,2-diisohexadecanoyl-sn-glycerol 3-phosphate <-> PPi + H+ + CDP-1,2-diisohexadecanoylglycerol | cytosol | 2.7.7.41 | 1580__SBML_DOTASBML_DOT__peg_._53 | -
rxn03463_c: rxn03463 | CMP-N-acetylneuraminate + GT1a <-> CMP + H+ + GQ1 | cytosol | 2.4.99.8 | 1580__SBML_DOTASBML_DOT__peg_._194 | -
rxn03465_c: Acylneuraminyl hydrolase | Neu5Ac + GT1b <-> H2O + GQ1 | cytosol | 3.2.1.18 | 1580__SBML_DOTASBML_DOT__peg_._2494 or 1580__SBML_DOTASBML_DOT__peg_._2763 or 1580__SBML_DOTASBML_DOT__peg_._346 | -
rxn00816_c: Lactose galactohydrolase | H2O + LACT <-> D-Glucose + Galactose | cytosol | 3.2.1.108, 3.2.1.23 | 1580__SBML_DOTASBML_DOT__peg_._470 or (1580__SBML_DOTASBML_DOT__peg_._1498 or 1580__SBML_DOTASBML_DOT__peg_._296 or 1580__SBML_DOTASBML_DOT__peg_._562) or 1580__SBML_DOTASBML_DOT__peg_._471 or (1580__SBML_DOTASBML_DOT__peg_._1498 or 1580__SBML_DOTASBML_DOT__peg_._296 or 1580__SBML_DOTASBML_DOT__peg_._562) | -
rxn08934_c: Maltodextrin glucosidase (maltopentaose) | H2O + Maltopentaose <-> D-Glucose + Maltotetraose | cytosol | - | 1580__SBML_DOTASBML_DOT__peg_._1455 or 1580__SBML_DOTASBML_DOT__peg_._2676 or 1580__SBML_DOTASBML_DOT__peg_._2678 | -
rxn08935_c: Maltodextrin glucosidase (maltohexaose) | H2O + Maltohexaose <-> D-Glucose + Maltopentaose | cytosol | - | 1580__SBML_DOTASBML_DOT__peg_._1455 or 1580__SBML_DOTASBML_DOT__peg_._2676 or 1580__SBML_DOTASBML_DOT__peg_._2678 | -
rxn08933_c: Maltodextrin glucosidase (maltotetraose) | H2O + Maltotetraose <-> D-Glucose + Amylotriose | cytosol | - | 1580__SBML_DOTASBML_DOT__peg_._1455 or 1580__SBML_DOTASBML_DOT__peg_._2676 or 1580__SBML_DOTASBML_DOT__peg_._2678 | -
rxn00223_c: D-glucose aldose-ketose-isomerase | D-Glucose <-> D-Fructose | cytosol | 5.3.1.5 | 1580__SBML_DOTASBML_DOT__peg_._1279 | -
rxn00547_c: ATP:D-fructose 6-phosphotransferase | ATP + D-Fructose <-> ADP + H+ + D-fructose-6-phosphate | cytosol | 2.7.1.1, 2.7.1.4 | 1580__SBML_DOTASBML_DOT__peg_._1119 or 1580__SBML_DOTASBML_DOT__peg_._837 | -
rxn00557_c: ITP:D-fructose-6-phosphate 1-phosphotransferase | ITP + D-fructose-6-phosphate <-> H+ + IDP + D-fructose-1,6-bisphosphate | cytosol | 2.7.1.11 | 1580__SBML_DOTASBML_DOT__peg_._1600 or 1580__SBML_DOTASBML_DOT__peg_._2159 | -
rxn00556_c: UTP:D-fructose-6-phosphate 1-phosphotransferase | UTP + D-fructose-6-phosphate <-> UDP + H+ + D-fructose-1,6-bisphosphate | cytosol | 2.7.1.11 | 1580__SBML_DOTASBML_DOT__peg_._1600 or 1580__SBML_DOTASBML_DOT__peg_._2159 | -
rxn04043_c: ADP:D-fructose-6-phosphate 1-phosphotransferase | ADP + D-fructose-6-phosphate <-> AMP + 2 H+ + D-fructose-1,6-bisphosphate | cytosol | 2.7.1.146 | 1580__SBML_DOTASBML_DOT__peg_._1238 | -
rxn00554_c: CTP:D-fructose-6-phosphate 1-phosphotransferase | CTP + D-fructose-6-phosphate <-> H+ + CDP + D-fructose-1,6-bisphosphate | cytosol | 2.7.1.11 | 1580__SBML_DOTASBML_DOT__peg_._1600 or 1580__SBML_DOTASBML_DOT__peg_._2159 | -
rxn00559_c: D-mannose-6-phosphate aldose-ketose-isomerase | D-mannose-6-phosphate <-> D-fructose-6-phosphate | cytosol | 5.3.1.8 | 1580__SBML_DOTASBML_DOT__peg_._64 | -
rxn00558_c: D-glucose-6-phosphate aldose-ketose-isomerase | D-glucose-6-phosphate <-> D-fructose-6-phosphate | cytosol | 5.3.1.9 | 1580__SBML_DOTASBML_DOT__peg_._1279 | -
rxn08936_c: Maltodextrin glucosidase (maltoheptaose) | H2O + Maltoheptaose <-> D-Glucose + Maltohexaose | cytosol | - | 1580__SBML_DOTASBML_DOT__peg_._1455 or 1580__SBML_DOTASBML_DOT__peg_._2676 or 1580__SBML_DOTASBML_DOT__peg_._2678 | -
rxn09978_c: beta-glucosidase (methyl-alpha-D-glucoside) | H2O + alpha-Methyl-D-glucoside <-> D-Glucose + Methanol | cytosol | 3.2.1.21 | 1580__SBML_DOTASBML_DOT__peg_._2494 or 1580__SBML_DOTASBML_DOT__peg_._2763 or 1580__SBML_DOTASBML_DOT__peg_._346 | -
rxn09979_c: beta-glucosidase | H2O + beta-Methylglucoside <-> D-Glucose + Methanol | cytosol | 3.2.1.21 | 1580__SBML_DOTASBML_DOT__peg_._2494 or 1580__SBML_DOTASBML_DOT__peg_._2763 or 1580__SBML_DOTASBML_DOT__peg_._346 | -
rxn03462_c: Gal-beta1->3GalNAc-beta1->4Gal-beta1->4Glc-beta1->1'Cer galactohydrolase | H2O + GA1 <-> Galactose + GA2 | cytosol | 3.2.1.23 | 1580__SBML_DOTASBML_DOT__peg_._1498 or 1580__SBML_DOTASBML_DOT__peg_._296 or 1580__SBML_DOTASBML_DOT__peg_._562 | -
rxn06752_c: rxn06752 | H2O + GM2 <-> Neu5Ac + GA2 | cytosol | 3.2.1.18 | 1580__SBML_DOTASBML_DOT__peg_._2494 or 1580__SBML_DOTASBML_DOT__peg_._2763 or 1580__SBML_DOTASBML_DOT__peg_._346 | -
rxn06394_c: rxn06394 | Neu5Ac + LacCer <-> H2O + GM3 | cytosol | 3.2.1.18 | 1580__SBML_DOTASBML_DOT__peg_._2494 or 1580__SBML_DOTASBML_DOT__peg_._2763 or 1580__SBML_DOTASBML_DOT__peg_._346 | -
rxn03467_c: rxn03467 | H2O + GT1b <-> Neu5Ac + GD1b | cytosol | 3.2.1.18 | 1580__SBML_DOTASBML_DOT__peg_._2494 or 1580__SBML_DOTASBML_DOT__peg_._2763 or 1580__SBML_DOTASBML_DOT__peg_._346 | -
rxn06760_c: rxn06760 | Neu5Ac + GM1 <-> H2O + GD1a | cytosol | 3.2.1.18 | 1580__SBML_DOTASBML_DOT__peg_._2494 or 1580__SBML_DOTASBML_DOT__peg_._2763 or 1580__SBML_DOTASBML_DOT__peg_._346 | -
rxn03185_c: rxn03185 | CMP-N-acetylneuraminate + GD1a <-> CMP + H+ + GT1b | cytosol | 2.4.99.8 | 1580__SBML_DOTASBML_DOT__peg_._194 | -
rxn06759_c: rxn06759 | CMP-N-acetylneuraminate + GM1 <-> CMP + H+ + GD1b | cytosol | 2.4.99.8 | 1580__SBML_DOTASBML_DOT__peg_._194 | -
rxn01243_c: 2-oxoglutarate:[dihydrolipoyllysine-residue succinyltransferase]-lipoyllysine 2-oxidoreductase (decarboxylating, acceptor-succinylating) | 2-Oxoglutarate + H+ + Lipoamide <-> CO2 + S-Succinyldihydrolipoamide | cytosol | 1.2.4.2 | 1580__SBML_DOTASBML_DOT__peg_._2297 | -
rxn05814_c: ATP:nucleoside-phosphate phosphotransferase | ATP + Nucleoside phosphate <-> ADP + NDP | cytosol | 2.7.4.4 | 1580__SBML_DOTASBML_DOT__peg_._200 | -
rxn10317_c: myristoyl-lipoteichoic acid synthesis (n=24), unlinked, D-alanine substituted | 24 ATP + 24 D-Alanine + Myristoyllipoteichoic acid (n=24), linked, unsubstituted -> 24 PPi + 24 AMP + 50 H+ + Myristoyllipoteichoic acid (n=24), linked, D-alanine substituted | cytosol | - | 1580__SBML_DOTASBML_DOT__peg_._1414 | -
rxn08308_c: CDP-diacylglycerol synthetase (n-C14:1) | CTP + 1,2-ditetradec-7-enoyl-sn-glycerol 3-phosphate <-> PPi + H+ + CDP-1,2-ditetradec-7-enoylglycerol | cytosol | 2.7.7.41 | 1580__SBML_DOTASBML_DOT__peg_._53 | -
rxn08971_c: NADH dehydrogenase (menaquinone-8 & 0 protons) | NADH + H+ + Menaquinone 8 -> NAD + Menaquinol 8 | cytosol | 1.6.5.3 | 1580__SBML_DOTASBML_DOT__peg_._181 | -
rxn08976_c: quinone reductase | NADH + H+ + 2-Demethylmenaquinone 8 -> NAD + 2-Demethylmenaquinol 8 | cytosol | 1.6.5.2, 1.6.5.3 | 1580__SBML_DOTASBML_DOT__peg_._181 | -
rxn02687_c: rxn02687 | NAD + (R)-Mandelate <-> NADH + H+ + Benzoylformate | cytosol | 1.1.1.379, 1.2.1.- | 1580__SBML_DOTASBML_DOT__peg_._2675 | -
rxn02703_c: ATP:sedoheptulose 1-phosphotransferase | ATP + Volemulose <-> ADP + Sedoheptulose 1-phosphate | cytosol | 2.7.1.3 | 1580__SBML_DOTASBML_DOT__peg_._2935 | -
rxn08521_c: reduced-riboflavin:NAD+ oxidoreductase | NADH + 2 H+ + Riboflavin <-> NAD + Reduced riboflavin | cytosol | 1.5.1.30, 1.5.1.41 | 1580__SBML_DOTASBML_DOT__peg_._191 | -
rxn02113_c: 2-Acetolactate carboxy-lyase | H+ + ALCTT -> CO2 + ACTN | cytosol | 4.1.1.5 | 1580__SBML_DOTASBML_DOT__peg_._1901 | -
rxn10060_c: NAD kinase (dTTP) | NAD + TTP <-> NADP + H+ + dTDP | cytosol | 2.7.1.23 | 1580__SBML_DOTASBML_DOT__peg_._2462 | -
rxn12638_c: methionyl aminopeptidase | H2O + gly-pro-L -> Glycine + L-Proline | cytosol | - | 1580__SBML_DOTASBML_DOT__peg_._1057 or 1580__SBML_DOTASBML_DOT__peg_._433 | -
rxn05248_c: FACOAL150(anteiso) | ATP + CoA + fa4 -> PPi + AMP + fa4coa | cytosol | 6.2.1.3 | 1580__SBML_DOTASBML_DOT__peg_._2581 | -
rxn10222_c: isotetradecanoyl-phosphatidate cytidylyltransferase | CTP + 1,2-diisotetradecanoyl-sn-glycerol 3-phosphate <-> PPi + H+ + CDP-1,2-diisotetradecanoylglycerol | cytosol | 2.7.7.41 | 1580__SBML_DOTASBML_DOT__peg_._53 | -
rxn08792_c: lactate oxidation | L-Lactate + Ubiquinone-8 -> Pyruvate + Ubiquinol-8 | cytosol | 1.1.2.3 | 1580__SBML_DOTASBML_DOT__peg_._1931 or 1580__SBML_DOTASBML_DOT__peg_._2125 or 1580__SBML_DOTASBML_DOT__peg_._2391 | -
rxn02185_c: 2-Acetolactate pyruvate-lyase (carboxylating) | TPP + ALCTT <-> Pyruvate + 2-Hydroxyethyl-ThPP | cytosol | 2.2.1.6 | 1580__SBML_DOTASBML_DOT__peg_._1900 | -
rxn03848_c: Biuret amidohydrolase | H2O + H+ + Biuret <-> CO2 + NH3 + Urea | cytosol | 3.5.1.84 | 1580__SBML_DOTASBML_DOT__peg_._661 | -
rxn10322_c: isopentadecanoyl-lipoteichoic acid synthesis (n=24), unlinked, D-alanine substituted | 24 ATP + 24 D-Alanine + Isopentadecanoyllipoteichoic acid (n=24), linked, unsubstituted -> 24 PPi + 24 AMP + 48 H+ + Isopentadecanoyllipoteichoic acid (n=24), linked, D-alanine substituted | cytosol | - | 1580__SBML_DOTASBML_DOT__peg_._1414 | -
rxn05450_c: 14-methyl-trans-pentadec-2-enoyl-ACP:NAD+ oxidoreductase (A-specific) | NADH + H+ + 14-methyl-trans-pentadec-2-enoyl-ACP -> NAD + 14-methyl-pentadecanoyl-ACP | cytosol | 1.3.1.0 | 1580__SBML_DOTASBML_DOT__peg_._265 | -
rxn03406_c: Undecaprenyl-diphospho-N-acetylmuramoyl-(N-acetylglucosamine)- | ATP + NH3 + Undecaprenyl-diphospho-N-acetylmuramoyl-(N-acetylglucosamine)-L-alanyl-D-glutamyl-L-lysyl-D-alanyl-D-alanine -> ADP + Phosphate + H+ + Undecaprenyl-diphospho-N-acetylmuramoyl-(N-acetylglucosamine)-L-alanyl-D-glutaminyl-L-lysyl-D-alanyl-D-alanine | cytosol | 6.3.1.2 | 1580__SBML_DOTASBML_DOT__peg_._805 | -
rxn05448_c: 10-methyl-trans-undec-2-enoyl-ACP:NAD+ oxidoreductase (A-specific) | NADH + H+ + 10-methyl-trans-undec-2-enoyl-ACP -> NAD + 10-methyl-undecanoyl-ACP | cytosol | 1.3.1.0 | 1580__SBML_DOTASBML_DOT__peg_._265 | -
rxn05425_c: 10-methyl-undecanoyl-ACP:malonyl-[acyl-carrier-protein] C-acyltransferase (decarboxylating) | Malonyl-acyl-carrierprotein- + 10-methyl-undecanoyl-ACP -> CO2 + ACP + 12-methyl-3-oxo-tridecanoyl-ACP | cytosol | 2.3.1.0 | 1580__SBML_DOTASBML_DOT__peg_._271 and 1580__SBML_DOTASBML_DOT__peg_._276 | -
rxn05446_c: 6-methyl-trans-hept-2-enoyl-ACP:NAD+ oxidoreductase (A-specific) | NADH + H+ + 6-methyl-trans-hept-2-enoyl-ACP -> NAD + 6-methyl-heptanoyl-ACP | cytosol | 1.3.1.0 | 1580__SBML_DOTASBML_DOT__peg_._265 | -
rxn05417_c: 6-methyl-heptanoyl-ACP:malonyl-[acyl-carrier-protein] C-acyltransferase (decarboxylating) | Malonyl-acyl-carrierprotein- + 6-methyl-heptanoyl-ACP -> CO2 + ACP + 8-methyl-3-oxo-nonanoyl-ACP | cytosol | 2.3.1.0 | 1580__SBML_DOTASBML_DOT__peg_._271 and 1580__SBML_DOTASBML_DOT__peg_._276 | -
rxn09562_c: guanylate kinase (GMP:dATP) | H+ + dATP + GMP <-> GDP + dADP | cytosol | - | 1580__SBML_DOTASBML_DOT__peg_._200 | -
rxn03282_c: rxn03282 | NAD + 5beta-Cholestane-3alpha,7alpha,26-triol <-> NADH + H+ + 3alpha,7alpha-Dihydroxy-5beta-cholestan-26-al | cytosol | 1.1.1.1 | 1580__SBML_DOTASBML_DOT__peg_._1678 or 1580__SBML_DOTASBML_DOT__peg_._2089 or 1580__SBML_DOTASBML_DOT__peg_._2283 or 1580__SBML_DOTASBML_DOT__peg_._2498 or 1580__SBML_DOTASBML_DOT__peg_._606 | -
rxn01259_c: Isomaltose 6-alpha-D-glucanohydrolase | H2O + Brachiose -> 2 D-Glucose | cytosol | 3.2.1.10 | 1580__SBML_DOTASBML_DOT__peg_._1455 or 1580__SBML_DOTASBML_DOT__peg_._2676 or 1580__SBML_DOTASBML_DOT__peg_._2678 | -
rxn13784_c: RNA transcription | -> RNA transcription | cytosol | - | 1580__SBML_DOTASBML_DOT__peg_._1548 and 1580__SBML_DOTASBML_DOT__peg_._2143 and 1580__SBML_DOTASBML_DOT__peg_._2144 and 1580__SBML_DOTASBML_DOT__peg_._2310 and 1580__SBML_DOTASBML_DOT__peg_._2662 and 1580__SBML_DOTASBML_DOT__peg_._2663 and 1580__SBML_DOTASBML_DOT__peg_._442 and 1580__SBML_DOTASBML_DOT__peg_._48 and 1580__SBML_DOTASBML_DOT__peg_._911 | -
rxn02584_c: N-Methylhexanamide amidohydrolase | H2O + N-Methylhexanamide <-> Methanamine + Hexanoate | cytosol | 3.5.1.39 | 1580__SBML_DOTASBML_DOT__peg_._2591 | -
rxn08306_c: CDP-diacylglycerol synthetase (n-C12:0) | CTP + 1,2-didodecanoyl-sn-glycerol 3-phosphate <-> PPi + H+ + CDP-1,2-didodecanoylglycerol | cytosol | 2.7.7.41 | 1580__SBML_DOTASBML_DOT__peg_._53 | -
rxn06869_c: UDP-glucose:1,2-diacyl-3-O-(alpha-D-glucopyranosyl)-sn-glycerol (1->2) glucosyltransferase | UDP-glucose + 1,2-Diacyl-3-O-(alpha-D-glucopyranosyl)-sn-glycerol <-> UDP + Glcalpha1->2Glcalpha1->3acyl2Gro | cytosol | 2.4.1.208 | 1580__SBML_DOTASBML_DOT__peg_._2063 | -
rxn02379_c: alpha-D-Hexose 1-phosphate 1,6-phosphomutase | alpha-D-Hexose 1-phosphate <-> alpha-D-Hexose 6-phosphate | cytosol | 5.4.2.2 | 1580__SBML_DOTASBML_DOT__peg_._1448 | -
rxn01133_c: Acetyl-CoA:maltose O-acetyltransferase | Acetyl-CoA + Maltose -> CoA + Acetyl-maltose | cytosol | 2.3.1.79 | 1580__SBML_DOTASBML_DOT__peg_._2719 | -
rxn10321_c: isotetradecanoyl-lipoteichoic acid synthesis (n=24), unlinked, D-alanine substituted | 24 ATP + 24 D-Alanine + Isotetradecanoyllipoteichoic acid (n=24), linked, unsubstituted -> 24 PPi + 24 AMP + 48 H+ + Isotetradecanoyllipoteichoic acid (n=24), linked, D-alanine substituted | cytosol | - | 1580__SBML_DOTASBML_DOT__peg_._1414 | -
rxn12643_c: aminopeptidase | H2O + Ala-Leu -> L-Alanine + L-Leucine | cytosol | 3.4.13.18 | 1580__SBML_DOTASBML_DOT__peg_._1057 or 1580__SBML_DOTASBML_DOT__peg_._433 | -
rxn05872_c: Secondary_alcohol:NAD+ oxidoreductase | NAD + Secondary alcohol <-> NADH + H+ + Ketone | cytosol | 1.1.1.1 | 1580__SBML_DOTASBML_DOT__peg_._1678 or 1580__SBML_DOTASBML_DOT__peg_._2089 or 1580__SBML_DOTASBML_DOT__peg_._2283 or 1580__SBML_DOTASBML_DOT__peg_._2498 or 1580__SBML_DOTASBML_DOT__peg_._606 | -
rxn10299_c: myristoyl-lipoteichoic acid synthesis (n=24), linked, glucose substituted | 24 UDP-glucose + Myristoyllipoteichoic acid (n=24), linked, unsubstituted <-> 24 UDP + Myristoyllipoteichoic acid (n=24), linked, glucose substituted | cytosol | 2.4.1.52 | 1580__SBML_DOTASBML_DOT__peg_._2821 | -
rxn05251_c: FACOAL170(anteiso) | ATP + CoA + fa12 -> PPi + AMP + fa12coa | cytosol | 6.2.1.3 | 1580__SBML_DOTASBML_DOT__peg_._2581 | -
rxn13782_c: Protein biosynthesis | -> Protein biosynthesis | cytosol | - | (1580__SBML_DOTASBML_DOT__peg_._327 or 1580__SBML_DOTASBML_DOT__peg_._516) and 1580__SBML_DOTASBML_DOT__peg_._102 and 1580__SBML_DOTASBML_DOT__peg_._1179 and 1580__SBML_DOTASBML_DOT__peg_._132 and 1580__SBML_DOTASBML_DOT__peg_._1333 and 1580__SBML_DOTASBML_DOT__peg_._1350 and 1580__SBML_DOTASBML_DOT__peg_._137 and 1580__SBML_DOTASBML_DOT__peg_._1427 and 1580__SBML_DOTASBML_DOT__peg_._1535 and 1580__SBML_DOTASBML_DOT__peg_._1543 and 1580__SBML_DOTASBML_DOT__peg_._1617 and 1580__SBML_DOTASBML_DOT__peg_._1811 and 1580__SBML_DOTASBML_DOT__peg_._1813 and 1580__SBML_DOTASBML_DOT__peg_._185 and 1580__SBML_DOTASBML_DOT__peg_._187 and 1580__SBML_DOTASBML_DOT__peg_._204 and 1580__SBML_DOTASBML_DOT__peg_._211 and 1580__SBML_DOTASBML_DOT__peg_._2260 and 1580__SBML_DOTASBML_DOT__peg_._2412 and 1580__SBML_DOTASBML_DOT__peg_._2413 and 1580__SBML_DOTASBML_DOT__peg_._2423 and 1580__SBML_DOTASBML_DOT__peg_._2424 and 1580__SBML_DOTASBML_DOT__peg_._2426 and 1580__SBML_DOTASBML_DOT__peg_._2469 and 1580__SBML_DOTASBML_DOT__peg_._2601 and 1580__SBML_DOTASBML_DOT__peg_._2632 and 1580__SBML_DOTASBML_DOT__peg_._2638 and 1580__SBML_DOTASBML_DOT__peg_._2737 and 1580__SBML_DOTASBML_DOT__peg_._2738 and 1580__SBML_DOTASBML_DOT__peg_._2850 and 1580__SBML_DOTASBML_DOT__peg_._2868 and 1580__SBML_DOTASBML_DOT__peg_._2869 and 1580__SBML_DOTASBML_DOT__peg_._2875 and 1580__SBML_DOTASBML_DOT__peg_._2917 and 1580__SBML_DOTASBML_DOT__peg_._310 and 1580__SBML_DOTASBML_DOT__peg_._311 and 1580__SBML_DOTASBML_DOT__peg_._336 and 1580__SBML_DOTASBML_DOT__peg_._374 and 1580__SBML_DOTASBML_DOT__peg_._375 and 1580__SBML_DOTASBML_DOT__peg_._441 and 1580__SBML_DOTASBML_DOT__peg_._443 and 1580__SBML_DOTASBML_DOT__peg_._444 and 1580__SBML_DOTASBML_DOT__peg_._448 and 1580__SBML_DOTASBML_DOT__peg_._449 and 1580__SBML_DOTASBML_DOT__peg_._450 and 1580__SBML_DOTASBML_DOT__peg_._451 and 1580__SBML_DOTASBML_DOT__peg_._452 and 1580__SBML_DOTASBML_DOT__peg_._453 and 1580__SBML_DOTASBML_DOT__peg_._454 and 1580__SBML_DOTASBML_DOT__peg_._455 and 1580__SBML_DOTASBML_DOT__peg_._456 and 1580__SBML_DOTASBML_DOT__peg_._457 and 1580__SBML_DOTASBML_DOT__peg_._458 and 1580__SBML_DOTASBML_DOT__peg_._459 and 1580__SBML_DOTASBML_DOT__peg_._460 and 1580__SBML_DOTASBML_DOT__peg_._461 and 1580__SBML_DOTASBML_DOT__peg_._462 and 1580__SBML_DOTASBML_DOT__peg_._463 and 1580__SBML_DOTASBML_DOT__peg_._464 and 1580__SBML_DOTASBML_DOT__peg_._465 and 1580__SBML_DOTASBML_DOT__peg_._466 and 1580__SBML_DOTASBML_DOT__peg_._467 and 1580__SBML_DOTASBML_DOT__peg_._500 and 1580__SBML_DOTASBML_DOT__peg_._510 and 1580__SBML_DOTASBML_DOT__peg_._511 and 1580__SBML_DOTASBML_DOT__peg_._530 and 1580__SBML_DOTASBML_DOT__peg_._58 and 1580__SBML_DOTASBML_DOT__peg_._844 and 1580__SBML_DOTASBML_DOT__peg_._845 and 1580__SBML_DOTASBML_DOT__peg_._907 and 1580__SBML_DOTASBML_DOT__peg_._908 | -
rxn08310_c: CDP-diacylglycerol synthetase (n-C16:1) | CTP + 1,2-dihexadec-9-enoyl-sn-glycerol 3-phosphate <-> PPi + H+ + CDP-1,2-dihexadec-9-enoylglycerol | cytosol | 2.7.7.41 | 1580__SBML_DOTASBML_DOT__peg_._53 | -
rxn10224_c: anteisopentadecanoyl-phosphatidate cytidylyltransferase | CTP + 1,2-dianteisopentadecanoyl-sn-glycerol 3-phosphate <-> PPi + H+ + CDP-1,2-dianteisopentadecanoylglycerol | cytosol | 2.7.7.41 | 1580__SBML_DOTASBML_DOT__peg_._53 | -
rxn10316_c: palmitoyl-lipoteichoic acid synthesis (n=24), unlinked, D-alanine substituted | 24 ATP + 24 D-Alanine + Palmitoyllipoteichoic acid (n=24), linked, unsubstituted -> 24 PPi + 24 AMP + 48 H+ + Palmitoyllipoteichoic acid (n=24), linked, D-alanine substituted | cytosol | - | 1580__SBML_DOTASBML_DOT__peg_._1414 | -
rxn10324_c: isohexadecanoyl-lipoteichoic acid synthesis (n=24), unlinked, D-alanine substituted | 24 ATP + 24 D-Alanine + Isohexadecanoyllipoteichoic acid (n=24), linked, unsubstituted -> 24 PPi + 24 AMP + 48 H+ + Isohexadecanoyllipoteichoic acid (n=24), linked, D-alanine substituted | cytosol | - | 1580__SBML_DOTASBML_DOT__peg_._1414 | -
rxn09450_c: fatty-acid--CoA ligase (hexadecenoate), peroxisomal | ATP + CoA + hexadecenoate -> PPi + AMP + Hexadecenoyl-CoA | cytosol | - | 1580__SBML_DOTASBML_DOT__peg_._2581 | -
rxn09989_c: Maltodextrin glucosidase (dextrin) | 5 H2O + Dextrin -> 6 D-Glucose | cytosol | - | 1580__SBML_DOTASBML_DOT__peg_._1455 or 1580__SBML_DOTASBML_DOT__peg_._2676 or 1580__SBML_DOTASBML_DOT__peg_._2678 | -
rxn10305_c: anteisopentadecanoyl-lipoteichoic acid synthesis (n=24), linked, glucose substituted | 24 UDP-glucose + Anteisopentadecanoyllipoteichoic acid (n=24), linked, unsubstituted <-> 24 UDP + Anteisopentadecanoyllipoteichoic acid (n=24), linked, glucose substituted | cytosol | 2.4.1.52 | 1580__SBML_DOTASBML_DOT__peg_._2821 | -
rxn02737_c: UDPglucosamine 4-epimerase | UDP-glucosamine <-> UDP-galactosamine | cytosol | 5.1.3.16 | 1580__SBML_DOTASBML_DOT__peg_._21 | -
rxn08025_c: Arbutin 6-phosphate glucohydrolase | H2O + Arbutin-6P <-> D-glucose-6-phosphate + Quinol | cytosol | 3.2.1.86 | 1580__SBML_DOTASBML_DOT__peg_._1375 or 1580__SBML_DOTASBML_DOT__peg_._1859 or 1580__SBML_DOTASBML_DOT__peg_._1920 or 1580__SBML_DOTASBML_DOT__peg_._2105 or 1580__SBML_DOTASBML_DOT__peg_._2106 or 1580__SBML_DOTASBML_DOT__peg_._2352 or 1580__SBML_DOTASBML_DOT__peg_._2382 or 1580__SBML_DOTASBML_DOT__peg_._330 or 1580__SBML_DOTASBML_DOT__peg_._331 or 1580__SBML_DOTASBML_DOT__peg_._767 | -
rxn04020_c: trehalose 6-phosphate:phosphate b-D-glucosyltransferase | Phosphate + Trehalose 6-phosphate <-> D-glucose-6-phosphate + beta-D-Glucose 1-phosphate | cytosol | 2.4.1.216 | 1580__SBML_DOTASBML_DOT__peg_._1925 | -
rxn09992_c: 6-phospho-beta-glucosidase | H2O + Salicin-6P -> D-glucose-6-phosphate + Saligenin | cytosol | - | 1580__SBML_DOTASBML_DOT__peg_._1375 or 1580__SBML_DOTASBML_DOT__peg_._1859 or 1580__SBML_DOTASBML_DOT__peg_._1920 or 1580__SBML_DOTASBML_DOT__peg_._2105 or 1580__SBML_DOTASBML_DOT__peg_._2106 or 1580__SBML_DOTASBML_DOT__peg_._2352 or 1580__SBML_DOTASBML_DOT__peg_._2382 or 1580__SBML_DOTASBML_DOT__peg_._330 or 1580__SBML_DOTASBML_DOT__peg_._331 or 1580__SBML_DOTASBML_DOT__peg_._767 | -
rxn00265_c: citrate oxaloacetate-lyase (forming acetate from the pro-S carboxymethyl group of citrate) | Citrate <-> Acetate + Oxaloacetate | cytosol | 4.1.3.6 | 1580__SBML_DOTASBML_DOT__peg_._2785 or 1580__SBML_DOTASBML_DOT__peg_._2786 or 1580__SBML_DOTASBML_DOT__peg_._2784 | -
rxn01754_c: ATP:erythritol 4-phosphotransferase | ATP + Phycite <-> ADP + D-Erythritol 4-phosphate | cytosol | 2.7.1.27 | 1580__SBML_DOTASBML_DOT__peg_._1086 | -
rxn05460_c: 3-Oxooctodecanoyl-ACP:malonyl-[acyl-carrier-protein] C-acyltransferase (decarboxylating) | hexadecanoyl-acp + Malonyl-acyl-carrierprotein- -> CO2 + ACP + 3-Oxooctodecanoyl-ACP | cytosol | 2.3.1.0 | 1580__SBML_DOTASBML_DOT__peg_._271 and 1580__SBML_DOTASBML_DOT__peg_._276 | -
rxn04132_c: rxn04132 | H2O + 5-Hydroxyisourate -> CO2 + H+ + (R)-Allantoin | cytosol | - | - | -
rxn08793_c: L-Lactate dehydrogenase (menaquinone) | L-Lactate + Menaquinone 8 -> Pyruvate + Menaquinol 8 | cytosol | 1.1.2.3 | 1580__SBML_DOTASBML_DOT__peg_._1931 or 1580__SBML_DOTASBML_DOT__peg_._2125 or 1580__SBML_DOTASBML_DOT__peg_._2391 | -
rxn10323_c: anteisopentadecanoyl-lipoteichoic acid synthesis (n=24), unlinked, D-alanine substituted | 24 ATP + 24 D-Alanine + Anteisopentadecanoyllipoteichoic acid (n=24), linked, unsubstituted -> 24 PPi + 24 AMP + 47 H+ + Anteisopentadecanoyllipoteichoic acid (n=24), linked, D-alanine substituted | cytosol | - | 1580__SBML_DOTASBML_DOT__peg_._1414 | -
rxn06197_c: ATP:protein-L-histidine N(pi)-phosphotransferase | ATP + Protein histidine <-> ADP + H+ + Protein N-pros-phosphohistidine | cytosol | 2.7.13.1 | 1580__SBML_DOTASBML_DOT__peg_._1437 or 1580__SBML_DOTASBML_DOT__peg_._2701 | -
rxn05247_c: FACOAL140(ISO) | ATP + CoA + fa1 -> PPi + AMP + fa1coa | cytosol | 6.2.1.3 | 1580__SBML_DOTASBML_DOT__peg_._2581 | -
rxn10303_c: isotetradecanoyl-lipoteichoic acid synthesis (n=24), linked, glucose substituted | 24 UDP-glucose + Isotetradecanoyllipoteichoic acid (n=24), linked, unsubstituted <-> 24 UDP + Isotetradecanoyllipoteichoic acid (n=24), linked, glucose substituted | cytosol | 2.4.1.52 | 1580__SBML_DOTASBML_DOT__peg_._2821 | -
rxn08312_c: CDP-diacylglycerol synthetase (n-C18:1) | CTP + 1,2-dioctadec-11-enoyl-sn-glycerol 3-phosphate <-> PPi + H+ + CDP-1,2-dioctadec-11-enoylglycerol | cytosol | 2.7.7.41 | 1580__SBML_DOTASBML_DOT__peg_._53 | -
rxn06750_c: rxn06750 | CMP-N-acetylneuraminate + GM2 <-> CMP + H+ + GD2 | cytosol | 2.4.99.8 | 1580__SBML_DOTASBML_DOT__peg_._194 | -
rxn08309_c: CDP-diacylglycerol synthetase (n-C16:0) | CTP + 1,2-dihexadecanoyl-sn-glycerol 3-phosphate <-> PPi + H+ + CDP-1,2-dihexadecanoylglycerol | cytosol | 2.7.7.41 | 1580__SBML_DOTASBML_DOT__peg_._53 | -
rxn05445_c: 4-methyl-trans-pent-2-enoyl-ACP:NAD+ oxidoreductase (A-specific) | NADH + H+ + 4-methyl-trans-pent-2-enoyl-ACP -> NAD + 4-methyl-pentanoyl-ACP | cytosol | 1.3.1.0 | 1580__SBML_DOTASBML_DOT__peg_._265 | -
rxn05413_c: 4-methyl-pentanoyl-ACP:malonyl-[acyl-carrier-protein] C-acyltransferase (decarboxylating) | Malonyl-acyl-carrierprotein- + 4-methyl-pentanoyl-ACP -> CO2 + ACP + 6-methyl-3-oxo-heptanoyl-ACP | cytosol | 2.3.1.0 | 1580__SBML_DOTASBML_DOT__peg_._271 and 1580__SBML_DOTASBML_DOT__peg_._276 | -
rxn05449_c: 12-methyl-trans-tridec-2-enoyl-ACP:NAD+ oxidoreductase (A-specific) | NADH + H+ + 12-methyl-trans-tridec-2-enoyl-ACP -> NAD + 12-methyl-tridecanoyl-ACP | cytosol | 1.3.1.0 | 1580__SBML_DOTASBML_DOT__peg_._265 | -
rxn05429_c: 12-methyl-tridecanoyl-ACP:malonyl-[acyl-carrier-protein] C-acyltransferase (decarboxylating) | Malonyl-acyl-carrierprotein- + 12-methyl-tridecanoyl-ACP -> CO2 + ACP + 14-methyl-3-oxo-pentadecanoyl-ACP | cytosol | 2.3.1.0 | 1580__SBML_DOTASBML_DOT__peg_._271 and 1580__SBML_DOTASBML_DOT__peg_._276 | -
rxn06870_c: [Protein]-L-serine epimerase | Protein serine <-> [Protein]-D-serine | cytosol | 5.1.1.16 | 1580__SBML_DOTASBML_DOT__peg_._1411 | -
rxn00773_c: ADP:D-ribose-5-phosphate adenylyltransferase | ADP + ribose-5-phosphate <-> Phosphate + ADPribose | cytosol | 2.7.7.35 | 1580__SBML_DOTASBML_DOT__peg_._1072 | -
rxn05252_c: FACOAL170(ISO) | ATP + CoA + fa11 -> PPi + AMP + fa11coa | cytosol | 6.2.1.3 | 1580__SBML_DOTASBML_DOT__peg_._2581 | -
rxn06728_c: CMP-N-acetylneuraminate:alpha-N-acetylneuraminyl-2,3-beta-D-galactoside alpha-2,8-N-acetylneuraminyltransferase | CMP-N-acetylneuraminate + alpha-N-Acetylneuraminyl-2,3-beta-D-galactosyl-R <-> CMP + H+ + alpha-N-Acetylneuraminyl-2,8-alpha-N-acetylneuraminyl-2,3-beta-D- galactosyl-R | cytosol | 2.4.99.8 | 1580__SBML_DOTASBML_DOT__peg_._194 | -
rxn10306_c: isohexadecanoyl-lipoteichoic acid synthesis (n=24), linked, glucose substituted | 24 UDP-glucose + Isohexadecanoyllipoteichoic acid (n=24), linked, unsubstituted <-> 24 UDP + Isohexadecanoyllipoteichoic acid (n=24), linked, glucose substituted | cytosol | 2.4.1.52 | 1580__SBML_DOTASBML_DOT__peg_._2821 | -
rxn02391_c: Lysolecithin 2,3-acylmutase | 3-Lysolecithin <-> 2-Lysolecithin | cytosol | 5.4.1.1 | 1580__SBML_DOTASBML_DOT__peg_._2008 or 1580__SBML_DOTASBML_DOT__peg_._2752 | -
rxn05249_c: FACOAL150(ISO) | ATP + CoA + fa3 -> PPi + AMP + fa3coa | cytosol | 6.2.1.3 | 1580__SBML_DOTASBML_DOT__peg_._2581 | -
rxn03980_c: CoA,glutathione:NADP+ oxidoreductase (disulfide-forming) | NADP + CoA + GSH <-> NADPH + CoA-glutathione | cytosol | 1.8.1.10 | 1580__SBML_DOTASBML_DOT__peg_._584 | -
rxn10223_c: isopentadecanoyl-phosphatidate cytidylyltransferase | CTP + 1,2-diisopentadecanoyl-sn-glycerol 3-phosphate <-> PPi + H+ + CDP-1,2-diisopentadecanoylglycerol | cytosol | 2.7.7.41 | 1580__SBML_DOTASBML_DOT__peg_._53 | -
rxn01480_c: 3-Hydroxy-2-methylpropanoate:NAD+ oxidoreductase | NAD + 3-Hydroxyisobutyrate <-> NADH + H+ + 3-Oxo-2-methylpropanoate | cytosol | 1.1.1.31 | 1580__SBML_DOTASBML_DOT__peg_._2588 | -
rxn00608_c: 6-phospho-beta-D-glucosyl-(1->4)-D-glucose 6-phosphoglucohydrolase | H2O + cellobiose 6-phoshate -> D-Glucose + D-glucose-6-phosphate | cytosol | 3.2.1.86 | (1580__SBML_DOTASBML_DOT__peg_._1375 or 1580__SBML_DOTASBML_DOT__peg_._1859 or 1580__SBML_DOTASBML_DOT__peg_._1920 or 1580__SBML_DOTASBML_DOT__peg_._2105 or 1580__SBML_DOTASBML_DOT__peg_._2106 or 1580__SBML_DOTASBML_DOT__peg_._2352 or 1580__SBML_DOTASBML_DOT__peg_._2382 or 1580__SBML_DOTASBML_DOT__peg_._330 or 1580__SBML_DOTASBML_DOT__peg_._331 or 1580__SBML_DOTASBML_DOT__peg_._767) or (1580__SBML_DOTASBML_DOT__peg_._1375 or 1580__SBML_DOTASBML_DOT__peg_._1859 or 1580__SBML_DOTASBML_DOT__peg_._1920 or 1580__SBML_DOTASBML_DOT__peg_._2105 or 1580__SBML_DOTASBML_DOT__peg_._2106 or 1580__SBML_DOTASBML_DOT__peg_._2352 or 1580__SBML_DOTASBML_DOT__peg_._2382 or 1580__SBML_DOTASBML_DOT__peg_._330 or 1580__SBML_DOTASBML_DOT__peg_._331 or 1580__SBML_DOTASBML_DOT__peg_._767) | -
rxn05447_c: 8-methyl-trans-non-2-enoyl-ACP:NAD+ oxidoreductase (A-specific) | NADH + H+ + 8-methyl-trans-non-2-enoyl-ACP -> NAD + 8-methyl-nonanoyl-ACP | cytosol | 1.3.1.0 | 1580__SBML_DOTASBML_DOT__peg_._265 | -
rxn05421_c: 8-methyl-nonanoyl-ACP:malonyl-[acyl-carrier-protein] C-acyltransferase (decarboxylating) | Malonyl-acyl-carrierprotein- + 8-methyl-nonanoyl-ACP -> CO2 + ACP + 10-methyl-3-oxo-undecanoyl-ACP | cytosol | 2.3.1.0 | 1580__SBML_DOTASBML_DOT__peg_._271 and 1580__SBML_DOTASBML_DOT__peg_._276 | -
rxn03409_c: Undecaprenyl-diphospho-N-acetylmuramoyl-(N-acetylglucosamine)- | ATP + NH3 + Undecaprenyl-diphospho-N-acetylmuramoyl--N-acetylglucosamine-L-ala-D-glu-meso-2-6-diaminopimeloyl-D-ala-D-ala -> ADP + Phosphate + H+ + Undecaprenyl-diphospho-N-acetylmuramoyl-(N-acetylglucosamine)-L-alanyl-D-glutaminyl-meso-2,6-diaminopimeloyl-D-alanyl-D-alanine | cytosol | 6.3.1.2 | 1580__SBML_DOTASBML_DOT__peg_._805 | -
rxn10052_c: adenylate kinase (Inorganic triphosphate) | AMP + Triphosphate <-> ADP + PPi | cytosol | - | 1580__SBML_DOTASBML_DOT__peg_._446 | -
rxn04133_c: rxn04133 | H2O + 5-Hydroxyisourate -> CO2 + H+ + Allantoin | cytosol | - | - | -
rxn02907_c: 11-Deoxycorticosterone ketol-isomerase | DOC <-> 20-Hydroxy-3-oxopregn-4-en-21-al | cytosol | 5.3.1.21 | 1580__SBML_DOTASBML_DOT__peg_._700 | -
rxn09296_c: hydrogen peroxide reductase (thioredoxin) | H2O2 + trdrd -> 2 H2O + trdox | cytosol | 1.11.1.- | Thioredoxin | -
rxn00950_c: Cystathionine L-homocysteine-lyase (deaminating) | H2O + Cystathionine -> NH3 + Pyruvate + Homocysteine | cytosol | 4.4.1.8 | 1580__SBML_DOTASBML_DOT__peg_._1828 | -
rxn05464_c: trans-Octodec-2-enoyl-ACP:NAD+ oxidoreductase (A-specific) | NADH + H+ + trans-Octodec-2-enoyl-ACP -> NAD + Octodecanoyl-ACP | cytosol | 1.3.1.0 | 1580__SBML_DOTASBML_DOT__peg_._265 | -
rxn08307_c: CDP-diacylglycerol synthetase (n-C14:0) | CTP + 1,2-ditetradecanoyl-sn-glycerol 3-phosphate <-> PPi + H+ + CDP-1,2-ditetradecanoylglycerol | cytosol | 2.7.7.41 | 1580__SBML_DOTASBML_DOT__peg_._53 | -
rxn06517_c: S-Alkyl-L-cysteine S-oxide alkyl-sulfenate-lyase | S-Alkyl-L-cysteine S-oxide <-> Dehydroalanine + Alkyl sulfenate | cytosol | 4.4.1.4 | 1580__SBML_DOTASBML_DOT__peg_._1828 | -
rxn09448_c: fatty-acid--CoA ligase (octadecenoate) | ATP + CoA + octadecenoate -> PPi + AMP + Octadecenoyl-CoA | cytosol | - | 1580__SBML_DOTASBML_DOT__peg_._2581 | -
rxn00905_c: 2-dehydropantoate formaldehyde-lyase (3-methyl-2-oxobutanoate-forming) | 2-Dehydropantoate <-> Formaldehyde + 3-Methyl-2-oxobutanoate | cytosol | 2.1.2.11, 4.1.2.12 | 1580__SBML_DOTASBML_DOT__peg_._149 | -
rxn03618_c: formaldehyde:NAD+ oxidoreductase (mycothiol-formylating) | NAD + Formaldehyde + Mycothiol <-> NADH + H+ + S-Formylmycothiol | cytosol | 1.2.1.-, 1.2.1.66 | 1580__SBML_DOTASBML_DOT__peg_._2675 | -
rxn10197_c: TECA4S | H2O + 30 UDP-glucose + 30 UDP-N-acetyl-D-galactosamine -> 30 UDP + 30 H+ + 30 UMP + tcam | cytosol | - | - | -
rxn08843_c: Lysophospholipase L2 (2-acylglycerophosphoethanolamine, n-C18:0) | H+ + Glycerophosphoethanolamine + ocdca -> H2O + 2-Acyl-sn-glycero-3-phosphoethanolamine (n-C18:0) | cytosol | 3.1.1.5 | - | -
rxn09135_c: Phospholipase A1 (phosphatidylethanolamine, n-C18:0) (periplasm) | H+ + ocdca + 2-Acyl-sn-glycero-3-phosphoethanolamine (n-C18:0) -> H2O + phosphatidylethanolamine dioctadecanoyl | cytosol | 3.1.1.32 | - | -
rxn12225_c: 2-octaprenylphenol hydroxylase | O2 + 2 2-Octaprenylphenol -> 2 2-Octaprenyl-6-hydroxyphenol | cytosol | - | - | -
rxn08815_c: Lysophospholipase L1 (2-acylglycerophosphoglycerol, n-C18:0) (periplasm) | H+ + ocdca + Glycerophosphoglycerol -> H2O + 1-Acyl-sn-glycero-3-phosphoglycerol octadecanoyl | cytosol | 3.1.1.5 | - | -
rxn09163_c: Phospholipase A2 (phosphatidylglycerol, n-C18:0) (periplasm) | H+ + ocdca + 1-Acyl-sn-glycero-3-phosphoglycerol octadecanoyl -> H2O + Phosphatidylglycerol dioctadecanoyl | cytosol | 3.1.1.4 | - | -
rxn10336_c: stearoyl-cardiolipin synthase | 2 Phosphatidylglycerol dioctadecanoyl -> Glycerol + Stearoylcardiolipin (B. subtilis) | cytosol | - | - | -
rxn12224_c: 2-octaprenyl-6-methoxyphenol hydroxylase | O2 + 2-Octaprenyl-6-methoxyphenol -> H2O + 2-Octaprenyl-6-methoxy-1,4-benzoquinone | cytosol | - | - | -
rxn03891_c: trans-hexaprenyltranstransferase | Isopentenyldiphosphate + all-trans-Hexaprenyl diphosphate -> PPi + H+ + all-trans-Heptaprenyl diphosphate | cytosol | 2.5.1.-, 2.5.1.30 | - | -
rxn12008_c: rxn12008 | Isopentenyldiphosphate + all-trans-Heptaprenyl diphosphate -> PPi + H+ + Farnesylfarnesylgeraniol | cytosol | 2.5.1.- | - | -
rxn10192_c: CDP-glycerol:poly(glycerophosphate) glycerophosphotransferase | 45 CDPglycerol + N-Acetyl-beta-D-mannosaminyl-1,4-N-acetyl-D- glucosaminyldiphosphoundecaprenol -> 45 CMP + 45 H+ + Prenol-45n teichoic acid | cytosol | 2.7.8.12 | - | -
rxn10193_c: Poly(glycerol-phosphate) alpha-glucosyltransferase | 45 UDP-glucose + Prenol-45n teichoic acid <-> 45 UDP + Prenol-45n teichoic acid-glucose substituted | cytosol | 2.4.1.52 | 1580__SBML_DOTASBML_DOT__peg_._2821 | -
rxn10191_c: D-alanine-poly(phosphoribitol) ligase | 45 ATP + 45 D-Alanine + Prenol-45n teichoic acid -> 45 PPi + 45 AMP + 90 H+ + Prenol-45n teichoic acid-alanine substituted | cytosol | 6.1.1.13 | 1580__SBML_DOTASBML_DOT__peg_._1414 and 1580__SBML_DOTASBML_DOT__peg_._1416 and 1580__SBML_DOTASBML_DOT__peg_._1417 | -
rxn11944_c: Methyltransferase | S-Adenosyl-L-methionine + Tetrahydropteroyltri-L-glutamate -> S-Adenosyl-homocysteine + H+ + 5-Methyltetrahydropteroyltri-L-glutamate | cytosol | 2.1.1.- | 1580__SBML_DOTASBML_DOT__peg_._315 or 1580__SBML_DOTASBML_DOT__peg_._393 | -
rxn13661_c: S-adenosylmethione:2-demthylmenaquinone methyltransferase (menaquinone 7) | S-Adenosyl-homocysteine + H+ + Menaquinone 7 -> S-Adenosyl-L-methionine + 2dmmq7 | cytosol | - | - | -
rxn05267_c: 1,4-dihydroxy-2-naphthoate octaprenyltransferase | NADH + CO2 + PPi + H+ + 2dmmq7 -> NAD + 1-4-Dihydroxy-2-naphthoate + all-trans-Heptaprenyl diphosphate | cytosol | - | - | -
rxn06672_c: biotin-carboxyl-carrier-protein:carbon-dioxide ligase (ADP-forming) | ATP + H2CO3 + Holo-[carboxylase] <-> ADP + Phosphate + H+ + Carboxybiotin-carboxyl-carrier protein | cytosol | 6.3.4.14 | 1580__SBML_DOTASBML_DOT__peg_._268 | -
rxn06673_c: Acetyl-CoA:carbon-dioxide ligase (ADP-forming) | Acetyl-CoA + Carboxybiotin-carboxyl-carrier protein -> Malonyl-CoA + Holo-[carboxylase] | cytosol | 6.4.1.2 | 1580__SBML_DOTASBML_DOT__peg_._266 and 1580__SBML_DOTASBML_DOT__peg_._267 | -
rxn08615_c: glycogen synthase (ADPGlc) | ADPglucose + glycogen(n-1) <-> ADP + Glycogen | cytosol | 2.4.1.21 | 1580__SBML_DOTASBML_DOT__peg_._2138 | -
rxn05740_c: 1,4-alpha-glucan-branching enzyme | Phosphate + Glycogen <-> Glucose-1-phosphate + glycogen(n-1) | cytosol | - | 1580__SBML_DOTASBML_DOT__peg_._2139 | -